AGORA2 Enterococcus faecalis AR01 DG: Fatty acid synthesis
Organism: Enterococcus faecalis AR01 DG
109 reactions and 6 genes.

- 2-methylpropionyl-ACP,isobutyryl-ACP + H+ + Malonyl-[acyl-carrier protein] → 4-methyl-3-oxo-pentanoyl-ACP + acyl carrier protein + CO2 in the cytosol. 2-methylpropionyl-ACPmalonyl-[acyl-carrier-protein] C-acyltransferase (decarboxylating) (EC 2.3.1.41), encoded by (EFFG_RS16140 or EFFG_RS06255) and EFFG_RS16165.
- 4-methyl-3-oxo-pentanoyl-ACP + H+ + NADPH ⇌ 4-methyl-3-hydroxy-pentanoyl-ACP + NADP+ in the cytosol. 4-methyl-3-oxo-pentanoyl-ACPNADP+ oxidoreductase (EC 1.1.1.100), encoded by EFFG_RS16145.
- 3-methylbutanoyl-ACP,isovaleryl-ACP + H+ + Malonyl-[acyl-carrier protein] → 5-methyl-3-oxo-hexanoyl-ACP + acyl carrier protein + CO2 in the cytosol. 3-methylbutanoyl-ACPmalonyl-[acyl-carrier-protein] C-acyltransferase (decarboxylating) (EC 2.3.1.41), encoded by (EFFG_RS06255 or EFFG_RS16140) and EFFG_RS16165.
- 5-methyl-3-oxo-hexanoyl-ACP + H+ + NADPH ⇌ 5-methyl-3-hydroxy-hexanoyl-ACP + NADP+ in the cytosol. 5-methyl-3-oxo-hexanoyl-ACPNADP+ oxidoreductase (EC 1.1.1.100), encoded by EFFG_RS16145.
- 5-methyl-3-hydroxy-hexanoyl-ACP → 5-methyl-trans-hex-2-enoyl-ACP + H2O in the cytosol. 5-methyl-3-hydroxy-hexanoyl-ACP hydro-lyase (EC 4.2.1.59), no gene assigned.
- 5-methyl-trans-hex-2-enoyl-ACP + H+ + NADH → 5-methyl-hexanoyl-ACP + NAD+ in the cytosol. 5-methyl-trans-hex-2-enoyl-ACPNAD+ oxidoreductase (A-specific) (EC 1.3.1.9), encoded by EFFG_RS06250.
- 5-methyl-hexanoyl-ACP + H+ + Malonyl-[acyl-carrier protein] → 7-methyl-3-oxo-octanoyl-ACP + acyl carrier protein + CO2 in the cytosol. 5-methyl-hexanoyl-ACPmalonyl-[acyl-carrier-protein] C-acyltransferase (decarboxylating) (EC 2.3.1.41), encoded by EFFG_RS16165 and (EFFG_RS06255 or EFFG_RS16140).
- 7-methyl-3-oxo-octanoyl-ACP + H+ + NADPH ⇌ 7-methyl-3-hydroxy-octanoyl-ACP + NADP+ in the cytosol. 7-methyl-3-oxo-octanoyl-ACPNADP+ oxidoreductase (EC 1.1.1.100), encoded by EFFG_RS16145.
- 7-methyl-3-hydroxy-octanoyl-ACP → 7-methyl-trans-oct-2-enoyl-ACP + H2O in the cytosol. 7-methyl-3-hydroxy-octanoyl-ACP hydro-lyase (EC 4.2.1.59), no gene assigned.
- 7-methyl-trans-oct-2-enoyl-ACP + H+ + NADH → 7-methyl-octanoyl-ACP + NAD+ in the cytosol. 7-methyl-trans-oct-2-enoyl-ACPNAD+ oxidoreductase (A-specific) (EC 1.3.1.9), encoded by EFFG_RS06250.
- 7-methyl-octanoyl-ACP + H+ + Malonyl-[acyl-carrier protein] → 9-methyl-3-oxo-decanoyl-ACP + acyl carrier protein + CO2 in the cytosol. 7-methyl-octanoyl-ACPmalonyl-[acyl-carrier-protein] C-acyltransferase (decarboxylating) (EC 2.3.1.41), encoded by EFFG_RS16165 and (EFFG_RS06255 or EFFG_RS16140).
- 9-methyl-3-oxo-decanoyl-ACP + H+ + NADPH ⇌ 9-methyl-3-hydroxy-decanoyl-ACP + NADP+ in the cytosol. 9-methyl-3-oxo-decanoyl-ACPNADP+ oxidoreductase (EC 1.1.1.100), encoded by EFFG_RS16145.
- 9-methyl-3-hydroxy-decanoyl-ACP → 9-methyl-trans-dec-2-enoyl-ACP + H2O in the cytosol. 9-methyl-3-hydroxy-decanoyl-ACP hydro-lyase (EC 4.2.1.59), no gene assigned.
- 9-methyl-trans-dec-2-enoyl-ACP + H+ + NADH → 9-methyl-decanoyl-ACP + NAD+ in the cytosol. 9-methyl-trans-dec-2-enoyl-ACPNAD+ oxidoreductase (A-specific) (EC 1.3.1.9), encoded by EFFG_RS06250.
- 9-methyl-decanoyl-ACP + H+ + Malonyl-[acyl-carrier protein] → 11-methyl-3-oxo-dodecanoyl-ACP + acyl carrier protein + CO2 in the cytosol. 9-methyl-decanoyl-ACPmalonyl-[acyl-carrier-protein] C-acyltransferase (decarboxylating) (EC 2.3.1.41), encoded by (EFFG_RS06255 or EFFG_RS16140) and EFFG_RS16165.
- 11-methyl-3-oxo-dodecanoyl-ACP + H+ + NADPH ⇌ 11-methyl-3-hydroxy-dodecanoyl-ACP + NADP+ in the cytosol. 11-methyl-3-oxo-dodecanoyl-ACPNADP+ oxidoreductase (EC 1.1.1.100), encoded by EFFG_RS16145.
- 11-methyl-3-hydroxy-dodecanoyl-ACP → 11-methyl-trans-dodec-2-enoyl-ACP + H2O in the cytosol. 11-methyl-3-hydroxy-dodecanoyl-ACP hydro-lyase (EC 4.2.1.59), no gene assigned.
- 11-methyl-trans-dodec-2-enoyl-ACP + H+ + NADH → 11-methyl-dodecanoyl-ACP + NAD+ in the cytosol. 11-methyl-trans-dodec-2-enoyl-ACPNAD+ oxidoreductase (A-specific) (EC 1.3.1.9), encoded by EFFG_RS06250.
- 11-methyl-dodecanoyl-ACP + H+ + Malonyl-[acyl-carrier protein] → 13-methyl-3-oxo-tetra-decanoyl-ACP + acyl carrier protein + CO2 in the cytosol. 11-methyl-dodecanoyl-ACPmalonyl-[acyl-carrier-protein] C-acyltransferase (decarboxylating) (EC 2.3.1.41), encoded by EFFG_RS16165 and (EFFG_RS06255 or EFFG_RS16140).
- 13-methyl-3-oxo-tetra-decanoyl-ACP + H+ + NADPH ⇌ 13-methyl-3-hydroxy-tetra-decanoyl-ACP + NADP+ in the cytosol. 13-methyl-3-oxo-tetra-decanoyl-ACPNADP+ oxidoreductase (EC 1.1.1.100), encoded by EFFG_RS16145.
- 13-methyl-3-hydroxy-tetra-decanoyl-ACP → 13-methyl-trans-tetra-dec-2-enoyl-ACP + H2O in the cytosol. 13-methyl-3-hydroxy-tetra-decanoyl-ACP hydro-lyase (EC 4.2.1.59), no gene assigned.
- 13-methyl-trans-tetra-dec-2-enoyl-ACP + H+ + NADH → 13-methyl-tetra-decanoyl-ACP + NAD+ in the cytosol. 13-methyl-trans-tetra-dec-2-enoyl-ACPNAD+ oxidoreductase (A-specific) (EC 1.3.1.9), encoded by EFFG_RS06250.
- 13-methyl-tetra-decanoyl-ACP + H+ + Malonyl-[acyl-carrier protein] → 15-methyl-3-oxo-hexa-decanoyl-ACP + acyl carrier protein + CO2 in the cytosol. 13-methyl-tetra-decanoyl-ACPmalonyl-[acyl-carrier-protein] C-acyltransferase (decarboxylating) (EC 2.3.1.41), encoded by EFFG_RS16165 and (EFFG_RS16140 or EFFG_RS06255).
- 15-methyl-3-oxo-hexa-decanoyl-ACP + H+ + NADPH ⇌ 15-methyl-3-hydroxy-hexa-decanoyl-ACP + NADP+ in the cytosol. 15-methyl-3-oxo-hexa-decanoyl-ACPNADP+ oxidoreductase (EC 1.1.1.100), encoded by EFFG_RS16145.
- 15-methyl-3-hydroxy-hexa-decanoyl-ACP → 15-methyl-trans-hexa-dec-2-enoyl-ACP + H2O in the cytosol. 15-methyl-3-hydroxy-hexa-decanoyl-ACP hydro-lyase (EC 4.2.1.59), no gene assigned.
- 15-methyl-trans-hexa-dec-2-enoyl-ACP + H+ + NADH → 15-methyl-hexa-decanoyl-ACP + NAD+ in the cytosol. 15-methyl-trans-hexa-dec-2-enoyl-ACPNAD+ oxidoreductase (A-specific) (EC 1.3.1.9), encoded by EFFG_RS06250.
- 2-methylbutanoyl-ACP,2-methylbutyryl-ACP + H+ + Malonyl-[acyl-carrier protein] → 4-methyl-3-oxo-hexanoyl-ACP + acyl carrier protein + CO2 in the cytosol. 4-methyl-3-oxo-hexanoyl-ACPmalonyl-[acyl-carrier-protein] C-acyltransferase (decarboxylating) (EC 2.3.1.41), encoded by (EFFG_RS16140 or EFFG_RS06255) and EFFG_RS16165.
- 4-methyl-3-oxo-hexanoyl-ACP + H+ + NADPH ⇌ 4-methyl-3-hydroxy-hexanoyl-ACP + NADP+ in the cytosol. 4-methyl-3-oxo-hexanoyl-ACPNADP+ oxidoreductase (EC 1.1.1.100), encoded by EFFG_RS16145.
- 4-methyl-3-hydroxy-hexanoyl-ACP → 4-methyl-trans-hex-2-enoyl-ACP + H2O in the cytosol. 4-methyl-3-hydroxy-hexanoyl-ACP hydro-lyase (EC 4.2.1.59), no gene assigned.
- 4-methyl-trans-hex-2-enoyl-ACP + H+ + NADH → 4-methyl-hexanoyl-ACP + NAD+ in the cytosol. 4-methyl-trans-hex-2-enoyl-ACPNAD+ oxidoreductase (A-specific) (EC 1.3.1.9), encoded by EFFG_RS06250.
- 4-methyl-hexanoyl-ACP + H+ + Malonyl-[acyl-carrier protein] → 6-methyl-3-oxo-octanoyl-ACP + acyl carrier protein + CO2 in the cytosol. 4-methyl-hexanoyl-ACPmalonyl-[acyl-carrier-protein] C-acyltransferase (decarboxylating) (EC 2.3.1.41), encoded by (EFFG_RS06255 or EFFG_RS16140) and EFFG_RS16165.
- 6-methyl-3-oxo-octanoyl-ACP + H+ + NADPH ⇌ 6-methyl-3-hydroxy-octanoyl-ACP + NADP+ in the cytosol. 6-methyl-3-oxo-octanoyl-ACPNADP+ oxidoreductase (EC 1.1.1.100), encoded by EFFG_RS16145.
- 6-methyl-3-hydroxy-octanoyl-ACP → 6-methyl-trans-oct-2-enoyl-ACP + H2O in the cytosol. 6-methyl-3-hydroxy-octanoyl-ACP hydro-lyase (EC 4.2.1.59), no gene assigned.
- 6-methyl-trans-oct-2-enoyl-ACP + H+ + NADH → 6-methyl-octanoyl-ACP + NAD+ in the cytosol. 6-methyl-trans-oct-2-enoyl-ACPNAD+ oxidoreductase (A-specific) (EC 1.3.1.9), encoded by EFFG_RS06250.
- 6-methyl-octanoyl-ACP + H+ + Malonyl-[acyl-carrier protein] → 8-methyl-3-oxo-decanoyl-ACP + acyl carrier protein + CO2 in the cytosol. 6-methyl-octanoyl-ACPmalonyl-[acyl-carrier-protein] C-acyltransferase (decarboxylating) (EC 2.3.1.41), encoded by (EFFG_RS06255 or EFFG_RS16140) and EFFG_RS16165.
- 8-methyl-3-oxo-decanoyl-ACP + H+ + NADPH ⇌ 8-methyl-3-hydroxy-decanoyl-ACP + NADP+ in the cytosol. 8-methyl-3-oxo-decanoyl-ACPNADP+ oxidoreductase (EC 1.1.1.100), encoded by EFFG_RS16145.
- 8-methyl-3-hydroxy-decanoyl-ACP → 8-methyl-trans-dec-2-enoyl-ACP + H2O in the cytosol. 8-methyl-3-hydroxy-decanoyl-ACP hydro-lyase (EC 4.2.1.59), no gene assigned.
- 8-methyl-trans-dec-2-enoyl-ACP + H+ + NADH → 8-methyl-decanoyl-ACP + NAD+ in the cytosol. 8-methyl-trans-dec-2-enoyl-ACPNAD+ oxidoreductase (A-specific) (EC 1.3.1.9), encoded by EFFG_RS06250.
- 8-methyl-decanoyl-ACP + H+ + Malonyl-[acyl-carrier protein] → 10-methyl-3-oxo-dodecanoyl-ACP + acyl carrier protein + CO2 in the cytosol. 8-methyl-decanoyl-ACPmalonyl-[acyl-carrier-protein] C-acyltransferase (decarboxylating) (EC 2.3.1.41), encoded by (EFFG_RS16140 or EFFG_RS06255) and EFFG_RS16165.
- 10-methyl-3-oxo-dodecanoyl-ACP + H+ + NADPH ⇌ 10-methyl-3-hydroxy-dodecanoyl-ACP + NADP+ in the cytosol. 10-methyl-3-oxo-dodecanoyl-ACPNADP+ oxidoreductase (EC 1.1.1.100), encoded by EFFG_RS16145.
- 10-methyl-3-hydroxy-dodecanoyl-ACP → 10-methyl-trans-dodec-2-enoyl-ACP + H2O in the cytosol. 10-methyl-3-hydroxy-dodecanoyl-ACP hydro-lyase (EC 4.2.1.59), no gene assigned.
- 10-methyl-trans-dodec-2-enoyl-ACP + H+ + NADH → 10-methyl-dodecanoyl-ACP + NAD+ in the cytosol. 10-methyl-trans-dodec-2-enoyl-ACPNAD+ oxidoreductase (A-specific) (EC 1.3.1.9), encoded by EFFG_RS06250.
- 10-methyl-dodecanoyl-ACP + H+ + Malonyl-[acyl-carrier protein] → 12-methyl-3-oxo-tetra-decanoyl-ACP + acyl carrier protein + CO2 in the cytosol. 10-methyl-dodecanoyl-ACPmalonyl-[acyl-carrier-protein] C-acyltransferase (decarboxylating) (EC 2.3.1.41), encoded by EFFG_RS16165 and (EFFG_RS06255 or EFFG_RS16140).
- 12-methyl-3-oxo-tetra-decanoyl-ACP + H+ + NADPH ⇌ 12-methyl-3-hydroxy-tetra-decanoyl-ACP + NADP+ in the cytosol. 12-methyl-3-oxo-tetra-decanoyl-ACPNADP+ oxidoreductase (EC 1.1.1.100), encoded by EFFG_RS16145.
- 12-methyl-3-hydroxy-tetra-decanoyl-ACP → 12-methyl-trans-tetra-dec-2-enoyl-ACP + H2O in the cytosol. 12-methyl-3-hydroxy-tetra-decanoyl-ACP hydro-lyase (EC 4.2.1.59), no gene assigned.
- 12-methyl-trans-tetra-dec-2-enoyl-ACP + H+ + NADH → 12-methyl-tetra-decanoyl-ACP + NAD+ in the cytosol. 12-methyl-trans-tetra-dec-2-enoyl-ACPNAD+ oxidoreductase (A-specific) (EC 1.3.1.9), encoded by EFFG_RS06250.
- 12-methyl-tetra-decanoyl-ACP + H+ + Malonyl-[acyl-carrier protein] → 14-methyl-3-oxo-hexa-decanoyl-ACP + acyl carrier protein + CO2 in the cytosol. 12-methyl-tetra-decanoyl-ACPmalonyl-[acyl-carrier-protein] C-acyltransferase (decarboxylating) (EC 2.3.1.41), encoded by EFFG_RS16165 and (EFFG_RS16140 or EFFG_RS06255).
- 14-methyl-3-oxo-hexa-decanoyl-ACP + H+ + NADPH ⇌ 14-methyl-3-hydroxy-hexa-decanoyl-ACP + NADP+ in the cytosol. 14-methyl-3-oxo-hexa-decanoyl-ACPNADP+ oxidoreductase (EC 1.1.1.100), encoded by EFFG_RS16145.
- 14-methyl-3-hydroxy-hexa-decanoyl-ACP → 14-methyl-trans-hexa-dec-2-enoyl-ACP + H2O in the cytosol. 14-methyl-3-hydroxy-hexa-decanoyl-ACP hydro-lyase (EC 4.2.1.59), no gene assigned.
- 14-methyl-trans-hexa-dec-2-enoyl-ACP + H+ + NADH → 14-methyl-hexa-decanoyl-ACP + NAD+ in the cytosol. 14-methyl-trans-hexa-dec-2-enoyl-ACPNAD+ oxidoreductase (A-specific) (EC 1.3.1.9), encoded by EFFG_RS06250.
- 10-methyl-trans-undec-2-enoyl-ACP + H+ + NADH → 10-methyl-undecanoyl-ACP + NAD+ in the cytosol. 10-methyl-trans-undec-2-enoyl-ACPNAD+ oxidoreductase (A-specific) (EC 1.3.1.9), encoded by EFFG_RS06250.
- 10-methyl-undecanoyl-ACP + H+ + Malonyl-[acyl-carrier protein] → 12-methyl-3-oxo-tridecanoyl-ACP + acyl carrier protein + CO2 in the cytosol. 10-methyl-undecanoyl-ACPmalonyl-[acyl-carrier-protein] C-acyltransferase (decarboxylating) (EC 2.3.1.41), encoded by (EFFG_RS06255 or EFFG_RS16140) and EFFG_RS16165.
- 12-methyl-3-oxo-tridecanoyl-ACP + H+ + NADPH ⇌ 12-methyl-3-hydroxy-tridecanoyl-ACP + NADP+ in the cytosol. 12-methyl-3-oxo-tridecanoyl-ACPNADP+ oxidoreductase (EC 1.1.1.100), encoded by EFFG_RS16145.
- 12-methyl-trans-tridec-2-enoyl-ACP + H+ + NADH → 12-methyl-tridecanoyl-ACP + NAD+ in the cytosol. 12-methyl-trans-tridec-2-enoyl-ACPNAD+ oxidoreductase (A-specific) (EC 1.3.1.9), encoded by EFFG_RS06250.
- 12-methyl-tridecanoyl-ACP + H+ + Malonyl-[acyl-carrier protein] → 14-methyl-3-oxo-pentadecanoyl-ACP + acyl carrier protein + CO2 in the cytosol. 12-methyl-tridecanoyl-ACPmalonyl-[acyl-carrier-protein] C-acyltransferase (decarboxylating) (EC 2.3.1.41), encoded by EFFG_RS16165 and (EFFG_RS06255 or EFFG_RS16140).
- 14-methyl-3-oxo-pentadecanoyl-ACP + H+ + NADPH ⇌ 14-methyl-3-hydroxy-pentadecanoyl-ACP + NADP+ in the cytosol. 14-methyl-3-oxo-pentadecanoyl-ACPNADP+ oxidoreductase (EC 1.1.1.100), encoded by EFFG_RS16145.
- 14-methyl-trans-pentadec-2-enoyl-ACP + H+ + NADH → 14-methyl-pentadecanoyl-ACP + NAD+ in the cytosol. 14-methyl-trans-pentadec-2-enoyl-ACPNAD+ oxidoreductase (A-specific) (EC 1.3.1.9), encoded by EFFG_RS06250.
- 4-methyl-trans-pent-2-enoyl-ACP + H+ + NADH → 4-methyl-pentanoyl-ACP + NAD+ in the cytosol. 4-methyl-trans-pent-2-enoyl-ACPNAD+ oxidoreductase (A-specific) (EC 1.3.1.9), encoded by EFFG_RS06250.
- 4-methyl-pentanoyl-ACP + H+ + Malonyl-[acyl-carrier protein] → 6-methyl-3-oxo-heptanoyl-ACP + acyl carrier protein + CO2 in the cytosol. 4-methyl-pentanoyl-ACPmalonyl-[acyl-carrier-protein] C-acyltransferase (decarboxylating) (EC 2.3.1.41), encoded by EFFG_RS16165 and (EFFG_RS16140 or EFFG_RS06255).
- 6-methyl-3-oxo-heptanoyl-ACP + H+ + NADPH ⇌ 6-methyl-3-hydroxy-heptanoyl-ACP + NADP+ in the cytosol. 6-methyl-3-oxo-heptanoyl-ACPNADP+ oxidoreductase (EC 1.1.1.100), encoded by EFFG_RS16145.
- 6-methyl-trans-hept-2-enoyl-ACP + H+ + NADH → 6-methyl-heptanoyl-ACP + NAD+ in the cytosol. 6-methyl-trans-hept-2-enoyl-ACPNAD+ oxidoreductase (A-specific) (EC 1.3.1.9), encoded by EFFG_RS06250.
- 6-methyl-heptanoyl-ACP + H+ + Malonyl-[acyl-carrier protein] → 8-methyl-3-oxo-nonanoyl-ACP + acyl carrier protein + CO2 in the cytosol. 6-methyl-heptanoyl-ACPmalonyl-[acyl-carrier-protein] C-acyltransferase (decarboxylating) (EC 2.3.1.41), encoded by (EFFG_RS06255 or EFFG_RS16140) and EFFG_RS16165.
- 8-methyl-3-oxo-nonanoyl-ACP + H+ + NADPH ⇌ 8-methyl-3-hydroxy-nonanoyl-ACP + NADP+ in the cytosol. 8-methyl-3-oxo-nonanoyl-ACPNADP+ oxidoreductase (EC 1.1.1.100), encoded by EFFG_RS16145.
- 8-methyl-trans-non-2-enoyl-ACP + H+ + NADH → 8-methyl-nonanoyl-ACP + NAD+ in the cytosol. 8-methyl-trans-non-2-enoyl-ACPNAD+ oxidoreductase (A-specific) (EC 1.3.1.9), encoded by EFFG_RS06250.
- 8-methyl-nonanoyl-ACP + H+ + Malonyl-[acyl-carrier protein] → 10-methyl-3-oxo-undecanoyl-ACP + acyl carrier protein + CO2 in the cytosol. 8-methyl-nonanoyl-ACPmalonyl-[acyl-carrier-protein] C-acyltransferase (decarboxylating) (EC 2.3.1.41), encoded by (EFFG_RS16140 or EFFG_RS06255) and EFFG_RS16165.
- 10-methyl-3-oxo-undecanoyl-ACP + H+ + NADPH ⇌ 10-methyl-3-hydroxy-undecanoyl-ACP + NADP+ in the cytosol. 10-methyl-3-oxo-undecanoyl-ACPNADP+ oxidoreductase (EC 1.1.1.100), encoded by EFFG_RS16145.
- ATP + CoA + tetradecanoate (n-C14:0) → AMP + Diphosphate + Tetradecanoyl-CoA (n-C14:0CoA) in the cytosol. Fatty-Acid- Coenzyme A Ligase (Tetradecanoate) (EC 6.2.1.3), encoded by EFFG_RS06725.
- ATP + CoA + Hexadecanoate (n-C16:0) → AMP + Palmitoyl-CoA (n-C16:0CoA) + Diphosphate in the cytosol. C160 Fatty Acid Activation (EC 6.2.1.3), encoded by EFFG_RS06725.
- ATP + CoA + Hexadecenoate (n-C16:1) ⇌ AMP + Hexadecenoyl-CoA (n-C16:1CoA) + Diphosphate in the cytosol. Fatty-Acid- Coenzyme A Ligase (Hexadecenoate), encoded by EFFG_RS06725.
- ATP + CoA + octadecanoate (n-C18:0) → AMP + Diphosphate + Stearoyl-CoA (n-C18:0CoA) in the cytosol. C180 Fatty Acid Activation (EC 6.2.1.3), encoded by EFFG_RS06725.
- ATP + CoA + octadecenoate (n-C18:1) → AMP + Octadecenoyl-CoA (n-C18:1CoA) + Diphosphate in the cytosol. C181 Fatty Acid Activation (EC 6.2.1.3), encoded by EFFG_RS06725.
- ATP + CoA + Fatty acid (Anteiso-C15:0) ⇌ fa4coa,Anteiso-C15:0 CoA Anteisopentadecanoyl-CoA + AMP + Diphosphate in the cytosol. fatty-acid--CoA ligase (ANTEISO15) (EC 6.2.1.3), encoded by EFFG_RS06725.
- ATP + CoA + Fatty acid (Anteiso-C17:0) ⇌ fa12coa,Anteiso-C17:0 CoA Anteisoheptadecanoyl-CoA + AMP + Diphosphate in the cytosol. fatty-acid--CoA ligase (ANTEISO17) (EC 6.2.1.3), encoded by EFFG_RS06725.
- ATP + CoA + Fatty acid (Iso-C14:0) ⇌ AMP + fa1coa,Iso-C14:0 CoA Isotetradecanoyl-CoA + Diphosphate in the cytosol. fatty-acid--CoA ligase (ISO14) (EC 6.2.1.3), encoded by EFFG_RS06725.
- ATP + CoA + Fatty acid (Iso-C15:0) ⇌ AMP + fa3coa,Iso-C15:0 CoA Isopentadecanoyl-CoA + Diphosphate in the cytosol. fatty-acid--CoA ligase (ISO15) (EC 6.2.1.3), encoded by EFFG_RS06725.
- ATP + CoA + Fatty acid (iso-C16:0) ⇌ AMP + fa6coa,Iso-C16:0 CoA Isohexadecanoyl-CoA + Diphosphate in the cytosol. fatty-acid--CoA ligase (ISO16) (EC 6.2.1.3), encoded by EFFG_RS06725.
- ATP + CoA + Fatty acid (Iso-C17:0) ⇌ AMP + fa11coa, Iso-C17:0 CoA Isoheptadecanoyl-CoA + Diphosphate in the cytosol. fatty-acid--CoA ligase (ISO17) (EC 6.2.1.3), encoded by EFFG_RS06725.
- Acetyl-ACP + H+ + Malonyl-[acyl-carrier protein] → acyl carrier protein + Acetoacetyl-ACP + CO2 in the cytosol. beta-ketoacyl-ACP synthase (EC 2.3.1.41), encoded by EFFG_RS16165 and (EFFG_RS16140 or EFFG_RS06255).
- Acetoacetyl-ACP + H+ + NADPH ⇌ (3R)-3-Hydroxyacyl-[acyl-carrier protein] + NADP+ in the cytosol. 3-oxoacyl-[acyl-carrier-protein] reductase (n-C4:0) (EC 1.1.1.100), encoded by EFFG_RS16145.
- (3R)-3-Hydroxyacyl-[acyl-carrier protein] → But-2-enoyl-[acyl-carrier protein] + H2O in the cytosol. 3-hydroxyacyl-[acyl-carrier-protein] dehydratase (n-C4:0) (EC 4.2.1.59), no gene assigned.
- But-2-enoyl-[acyl-carrier protein] + H+ + NADH → Butyryl-ACP (n-C4:0ACP) + NAD+ in the cytosol. enoyl-[acyl-carrier-protein] reductase (NADH) (n-C4:0) (EC 1.3.1.9), encoded by EFFG_RS06250.
- Butyryl-ACP (n-C4:0ACP) + H+ + Malonyl-[acyl-carrier protein] → 3-Oxohexanoyl-[acyl-carrier protein] + acyl carrier protein + CO2 in the cytosol. 3-oxoacyl-[acyl-carrier-protein] synthase (n-C6:0) (EC 2.3.1.41), encoded by (EFFG_RS06255 or EFFG_RS16140) and EFFG_RS16165.
- 3-Oxohexanoyl-[acyl-carrier protein] + H+ + NADPH ⇌ (R)-3-Hydroxyhexanoyl-[acyl-carrier protein] + NADP+ in the cytosol. 3-oxoacyl-[acyl-carrier-protein] reductase (n-C6:0) (EC 1.1.1.100), encoded by EFFG_RS16145.
- (R)-3-Hydroxyhexanoyl-[acyl-carrier protein] → H2O + trans-Hex-2-enoyl-[acyl-carrier protein] in the cytosol. 3-hydroxyacyl-[acyl-carrier-protein] dehydratase (n-C6:0) (EC 4.2.1.59), no gene assigned.
- H+ + NADH + trans-Hex-2-enoyl-[acyl-carrier protein] → Hexanoyl-ACP (n-C6:0ACP) + NAD+ in the cytosol. enoyl-[acyl-carrier-protein] reductase (NADH) (n-C6:0) (EC 1.3.1.9), encoded by EFFG_RS06250.
- H+ + Hexanoyl-ACP (n-C6:0ACP) + Malonyl-[acyl-carrier protein] → 3-Oxooctanoyl-[acyl-carrier protein] + acyl carrier protein + CO2 in the cytosol. 3-oxoacyl-[acyl-carrier-protein] synthase (n-C8:0) (EC 2.3.1.41), encoded by EFFG_RS16165 and (EFFG_RS06255 or EFFG_RS16140).
- 3-Oxooctanoyl-[acyl-carrier protein] + H+ + NADPH ⇌ (R)-3-Hydroxyoctanoyl-[acyl-carrier protein] + NADP+ in the cytosol. 3-oxoacyl-[acyl-carrier-protein] reductase (n-C8:0) (EC 1.1.1.100), encoded by EFFG_RS16145.
- (R)-3-Hydroxyoctanoyl-[acyl-carrier protein] → H2O + trans-Oct-2-enoyl-[acyl-carrier protein] in the cytosol. 3-hydroxyacyl-[acyl-carrier-protein] dehydratase (n-C8:0) (EC 4.2.1.59), no gene assigned.
- H+ + NADH + trans-Oct-2-enoyl-[acyl-carrier protein] → NAD+ + Octanoyl-ACP (n-C8:0ACP) in the cytosol. enoyl-[acyl-carrier-protein] reductase (NADH) (n-C8:0) (EC 1.3.1.9), encoded by EFFG_RS06250.
- H+ + Malonyl-[acyl-carrier protein] + Octanoyl-ACP (n-C8:0ACP) → 3-Oxodecanoyl-[acyl-carrier protein] + acyl carrier protein + CO2 in the cytosol. 3-oxoacyl-[acyl-carrier-protein] synthase (n-C10:0) (EC 2.3.1.41), encoded by (EFFG_RS16140 or EFFG_RS06255) and EFFG_RS16165.
- 3-Oxodecanoyl-[acyl-carrier protein] + H+ + NADPH ⇌ (R)-3-Hydroxydecanoyl-[acyl-carrier protein] + NADP+ in the cytosol. 3-oxoacyl-[acyl-carrier-protein] reductase (n-C10:0) (EC 1.1.1.100), encoded by EFFG_RS16145.
- (R)-3-Hydroxydecanoyl-[acyl-carrier protein] → H2O + trans-Dec-2-enoyl-[acyl-carrier protein] in the cytosol. 3-hydroxyacyl-[acyl-carrier-protein] dehydratase (n-C10:0) (EC 4.2.1.59), no gene assigned.
- H+ + NADH + trans-Dec-2-enoyl-[acyl-carrier protein] → Decanoyl-ACP (n-C10:0ACP) + NAD+ in the cytosol. enoyl-[acyl-carrier-protein] reductase (NADH) (n-C10:0) (EC 1.3.1.9), encoded by EFFG_RS06250.
- Decanoyl-ACP (n-C10:0ACP) + H+ + Malonyl-[acyl-carrier protein] → 3-Oxododecanoyl-[acyl-carrier protein] + acyl carrier protein + CO2 in the cytosol. 3-oxoacyl-[acyl-carrier-protein] synthase (n-C12:0) (EC 2.3.1.41), encoded by (EFFG_RS16140 or EFFG_RS06255) and EFFG_RS16165.
- 3-Oxododecanoyl-[acyl-carrier protein] + H+ + NADPH ⇌ (R)-3-Hydroxydodecanoyl-[acyl-carrier protein] + NADP+ in the cytosol. 3-oxoacyl-[acyl-carrier-protein] reductase (n-C12:0) (EC 1.1.1.100), encoded by EFFG_RS16145.
- (R)-3-Hydroxydodecanoyl-[acyl-carrier protein] → H2O + trans-Dodec-2-enoyl-[acyl-carrier protein] in the cytosol. 3-hydroxyacyl-[acyl-carrier-protein] dehydratase (n-C12:0) (EC 4.2.1.59), no gene assigned.
- H+ + NADH + trans-Dodec-2-enoyl-[acyl-carrier protein] → Dodecanoyl-ACP (n-C12:0ACP) + NAD+ in the cytosol. enoyl-[acyl-carrier-protein] reductase (NADH) (n-C12:0) (EC 1.3.1.9), encoded by EFFG_RS06250.
- Dodecanoyl-ACP (n-C12:0ACP) + H+ + Malonyl-[acyl-carrier protein] → 3-Oxotetradecanoyl-[acyl-carrier protein] + acyl carrier protein + CO2 in the cytosol. 3-oxoacyl-[acyl-carrier-protein] synthase (n-C14:0) (EC 2.3.1.41), encoded by EFFG_RS16165 and (EFFG_RS16140 or EFFG_RS06255).
- 3-Oxotetradecanoyl-[acyl-carrier protein] + H+ + NADPH ⇌ (R)-3-Hydroxytetradecanoyl-[acyl-carrier protein] + NADP+ in the cytosol. 3-oxoacyl-[acyl-carrier-protein] reductase (n-C14:0) (EC 1.1.1.100), encoded by EFFG_RS16145.
- (R)-3-Hydroxytetradecanoyl-[acyl-carrier protein] → H2O + trans-Tetradec-2-enoyl-[acyl-carrier protein] in the cytosol. 3-hydroxyacyl-[acyl-carrier-protein] dehydratase (n-C14:0) (EC 4.2.1.59), no gene assigned.
- H+ + NADH + trans-Tetradec-2-enoyl-[acyl-carrier protein] → Myristoyl-ACP (n-C14:0ACP) + NAD+ in the cytosol. enoyl-[acyl-carrier-protein] reductase (NADH) (n-C14:0) (EC 1.3.1.9), encoded by EFFG_RS06250.
- H+ + Malonyl-[acyl-carrier protein] + Myristoyl-ACP (n-C14:0ACP) → 3-Oxohexadecanoyl-[acyl-carrier protein] + acyl carrier protein + CO2 in the cytosol. 3-oxoacyl-[acyl-carrier-protein] synthase (n-C16:0) (EC 2.3.1.41), encoded by (EFFG_RS16140 or EFFG_RS06255) and EFFG_RS16165.
- 3-Oxohexadecanoyl-[acyl-carrier protein] + H+ + NADPH ⇌ R-3-hydroxypalmitoyl-[acyl-carrier protein] + NADP+ in the cytosol. 3-oxoacyl-[acyl-carrier-protein] reductase (n-C16:0) (EC 1.1.1.100), encoded by EFFG_RS16145.
- R-3-hydroxypalmitoyl-[acyl-carrier protein] → H2O + trans-Hexadec-2-enoyl-[acyl-carrier protein] in the cytosol. 3-hydroxyacyl-[acyl-carrier-protein] dehydratase (n-C16:0) (EC 4.2.1.59), no gene assigned.
- H+ + NADH + trans-Hexadec-2-enoyl-[acyl-carrier protein] → NAD+ + Palmitoyl-ACP (n-C16:0ACP) in the cytosol. enoyl-[acyl-carrier-protein] reductase (NADH) (n-C16:0) (EC 1.3.1.9), encoded by EFFG_RS06250.
- H+ + Malonyl-[acyl-carrier protein] + Palmitoyl-ACP (n-C16:0ACP) → 3-Oxooctadecanoyl-[acyl-carrier protein] + acyl carrier protein + CO2 in the cytosol. 3-oxoacyl-[acyl-carrier-protein] synthase (n-C18:0) (EC 2.3.1.41), encoded by (EFFG_RS16140 or EFFG_RS06255) and EFFG_RS16165.
- 3-Oxooctadecanoyl-[acyl-carrier protein] + H+ + NADPH ⇌ (R)-3-Hydroxyoctadecanoyl-[acyl-carrier protein] + NADP+ in the cytosol. 3-oxoacyl-[acyl-carrier-protein] reductase (n-C18:0) (EC 1.1.1.100), encoded by EFFG_RS16145.
- (R)-3-Hydroxyoctadecanoyl-[acyl-carrier protein] → H2O + trans-octadec-2-enoyl-[acyl-carrier protein] in the cytosol. 3-hydroxyacyl-[acyl-carrier-protein] dehydratase (n-C18:0) (EC 4.2.1.59), no gene assigned.
- H+ + NADH + trans-octadec-2-enoyl-[acyl-carrier protein] → NAD+ + Octadecanoyl-ACP (n-C18:0ACP) in the cytosol. enoyl-[acyl-carrier-protein] reductase (NADH) (n-C18:0) (EC 1.3.1.9), encoded by EFFG_RS06250.